One subsystem of SRR9205606.asm1 (Gibbons-Lab/2021_microbiome_course_data), a genome-scale metabolic model of an organism or community that the file does not name: 15 reactions and 19 genes.
The model file names no subsystems; reactions are grouped by the subsystem or pathway that their identifiers have in BiGG, VMH, KEGG or MetaCyc, so a group may be only a fragment of its pathway.

1. 4-hydroxy-L-threonine aldolase
   4-Hydroxy-L-threonine ⇌ Glycolaldehyde + Glycine  (cytosol)

2. Glycine hydroxymethyltransferase, reversible, EC 2.1.2.1
   L-Serine + 5,6,7,8-Tetrahydrofolate ⇌ Glycine + H2O + 5,10-Methylenetetrahydrofolate  (cytosol)
   Genes: k141_33_208
   Rhea 15481, 15482; KEGG R00945; MetaNetX MNXR100142

3. Glycine C-acetyltransferase, EC 2.3.1.29, 2.3.1.37
   Acetyl-CoA + Glycine ⇌ L-2-Amino-3-oxobutanoate + Coenzyme A  (cytosol)
   Genes: k141_137_150
   Rhea 20736, 20737; KEGG R00371; MetaNetX MNXR100313

4. (S)-alpha-hydroxyglutarate dehydrogenase, EC 1.1.1.272, 1.1.1.399
   (S)-2-Hydroxyglutarate + Nicotinamide adenine dinucleotide ⇌ 2-Oxoglutarate + H+ + Nicotinamide adenine dinucleotide - reduced  (cytosol)
   Genes: k141_114_184
   MetaNetX MNXR95630

5. D-serine dehydrogenase
   Nicotinamide adenine dinucleotide phosphate + D-Serine ⇌ 2-Aminomalonate semialdehyde + H+ + Nicotinamide adenine dinucleotide phosphate - reduced  (cytosol)
   Genes: k141_135_157
   Rhea 30107, 30108; MetaNetX MNXR97797

6. L-serine dehydrogenase, EC 1.1.1.276
   Nicotinamide adenine dinucleotide phosphate + L-Serine ⇌ 2-Aminomalonate semialdehyde + H+ + Nicotinamide adenine dinucleotide phosphate - reduced  (cytosol)
   Genes: k141_135_157
   Rhea 21596, 21597; KEGG R06126; MetaNetX MNXR101242

7. Glycerate kinase, EC 2.7.1.165, 2.7.1.31
   ATP + (R)-Glycerate → D-Glycerate 2-phosphate + ADP + H+  (cytosol)
   Genes: k141_5_82
   Rhea 27377, 27378; KEGG R08572; MetaNetX MNXR100329

8. Homoserine dehydrogenase  NADH   irreversible, EC 1.1.1.3
   L-Aspartate 4-semialdehyde + H+ + Nicotinamide adenine dinucleotide - reduced → L-Homoserine + Nicotinamide adenine dinucleotide  (cytosol)
   Genes: k141_57_258
   Rhea 15757, 15758; KEGG R01773; MetaNetX MNXR100735

9. Phosphoglycerate dehydrogenase, EC 1.1.1.95
   3-Phospho-D-glycerate + Nicotinamide adenine dinucleotide → 3-Phosphohydroxypyruvate + H+ + Nicotinamide adenine dinucleotide - reduced  (cytosol)
   Genes: k141_105_50 or k141_108_170 or k141_114_184 or k141_114_237 or (k141_105_50 and k141_114_184)
   Rhea 12641, 12642; KEGG R01513; MetaNetX MNXR102527

10. Phosphoserine transaminase, EC 2.6.1.52
   3-Phosphohydroxypyruvate + L-Glutamate → 2-Oxoglutarate + O-Phospho-L-serine  (cytosol)
   Genes: k141_114_236 or k141_4_243
   Rhea 14329, 14330; KEGG R04173; MetaNetX MNXR103225

11. Phosphoserine phosphatase (L-serine), EC 3.1.3.3
   H2O + O-Phospho-L-serine → Phosphate + L-Serine  (cytosol)
   Genes: k141_33_47
   Rhea 21208, 21209; KEGG R00582; MetaNetX MNXR103260

12. L-serine deaminase, EC 4.3.1.15, 4.3.1.17, 4.3.1.19
   L-Serine → Ammonium + Pyruvate  (cytosol)
   Genes: k141_11_83 or k141_53_9
   Rhea 19169, 19170; KEGG R00220, R00223; MetaNetX MNXR104339

13. Sarcosine oxidase, EC 1.5.3.1
   H2O + O2 + Sarcosine → Formaldehyde + Glycine + Hydrogen peroxide  (cytosol)
   Genes: k141_93_64
   Rhea 13313, 13314; KEGG R00610; MetaNetX MNXR104272

14. D-serine deaminase, EC 4.3.1.18
   D-Serine → Ammonium + Pyruvate  (cytosol)
   Genes: k141_53_9
   Rhea 13977, 13978; KEGG R00221; MetaNetX MNXR104338

15. L-threonine dehydrogenase, EC 1.1.1.103
   Nicotinamide adenine dinucleotide + L-Threonine → L-2-Amino-3-oxobutanoate + H+ + Nicotinamide adenine dinucleotide - reduced  (cytosol)
   Genes: k141_137_151 or k141_93_68 or k141_96_232 or k141_96_59
   Rhea 13161, 13162; KEGG R01465; MetaNetX MNXR103402

Subsystem: Glycine and Serine Metabolism